Purine catabolism in Bacillus atrophaeus 1013 1
Subsystem of AGORA2 Bacillus atrophaeus 1013 1, a genome-scale metabolic model of Bacillus atrophaeus 1013 1, version 2.01. It holds 15 reactions and 22 genes.

1. 5aizc decarboxylase (5AIZCDC), EC 4.1.1.21
   5-amino-1-(5-phospho-D-ribosyl)imidazole-4-carboxylate + H+ -> 5-amino-1-(5-phospho-D-ribosyl)imidazole + CO2  (cytosol)
   Genes: (BATR131_RS19075 and BATR131_RS19070) or BATR131_RS19075 or BATR131_RS19070
   MetaNetX MNXR81638

2. 5-Hydroxyisourate amidohydrolase (5HISAH)
   5-Hydroxyisourate + H2O <-> 5-Hydroxy-2-oxo-4-ureido-2,5-dihydro-1H-imidazole-5-carboxylate + H+  (cytosol)
   Genes: BATR131_RS05630 or WP_003329021.1

3. allantoinase (ALLTN), EC 3.5.2.5
   Allantoin + H2O -> allantoate + H+  (cytosol)
   Genes: BATR131_RS07450 or WP_013390647.1
   MetaNetX MNXR81659

4. Allantoate amidinohydrolase (ALLTAH), EC 3.5.3.4
   allantoate + H2O <-> (-)-Ureidoglycolate + Urea  (cytosol)
   Genes: WP_003326242.1
   MetaNetX MNXR665

5. 5-Nucleotidase (IMP) (NTD11), EC 3.1.3.5, 3.1.3.99
   H2O + IMP -> Inosine + phosphate  (cytosol)
   Genes: BATR131_RS14930 or BATR131_RS00505
   Rhea 27721; KEGG R01126; MetaNetX MNXR102030

6. Purine-Nucleoside Phosphorylase (Inosine) (PUNP5), EC 2.4.2.1, 2.4.2.15
   Inosine + phosphate <-> Hypoxanthine + alpha-D-Ribose 1-phosphate  (cytosol)
   Genes: (BATR131_RS17165 or BATR131_RS15705 or BATR131_RS09660) or (WP_003325759.1 or WP_003325570.1) or WP_003325260.1
   Rhea 27649; KEGG R01863; MetaNetX MNXR103347

7. Purine-Nucleoside Phosphorylase (Deoxyinosine) (PUNP6), EC 2.4.2.1, 2.4.2.4
   Deoxyinosine + phosphate <-> 2-Deoxy-D-ribose 1-phosphate + Hypoxanthine  (cytosol)
   Genes: (BATR131_RS17165 or BATR131_RS15705 or BATR131_RS09660) or (WP_003325570.1 or WP_003325759.1)
   Rhea 27753; KEGG R02748; MetaNetX MNXR103348

8. Purine-Nucleoside Phosphorylase (Deoxyadenosine) (PUNP2), EC 2.4.2.1
   2-deoxyadenosine + phosphate <-> 2-Deoxy-D-ribose 1-phosphate + Adenine  (cytosol)
   Genes: (BATR131_RS17165 or BATR131_RS09660 or BATR131_RS15705) or (WP_003325570.1 or WP_003325759.1)
   Rhea 27745; KEGG R02557; MetaNetX MNXR103344

9. Purine-Nucleoside Phosphorylase (Deoxyguanosine) (PUNP4), EC 2.4.2.1, 2.4.2.4
   Deoxyguanosine + phosphate <-> 2-Deoxy-D-ribose 1-phosphate + Guanine  (cytosol)
   Genes: (BATR131_RS15705 or BATR131_RS09660 or BATR131_RS17165) or (WP_003325570.1 or WP_003325759.1)
   Rhea 27741; KEGG R01969; MetaNetX MNXR103346

10. Guanine Deaminase (GUAD), EC 3.5.4.3
   Guanine + H2O + H+ -> Ammonium + Xanthine  (cytosol)
   Genes: BATR131_RS04445
   Rhea 14668; KEGG R01676; MetaNetX MNXR100464

11. xanthine phosphoribosyltransferase (XPPT), EC 2.4.2.22, 2.4.2.8
   5-Phospho-alpha-D-ribose 1-diphosphate + Xanthine -> Diphosphate + Xanthosine 5-phosphate  (cytosol)
   Genes: BATR131_RS19750 or (WP_003325677.1 or BATR131_RS10755)
   KEGG R02142; MetaNetX MNXR105243

12. Xanthine:NAD+ Oxidoreductase (r0502), EC 1.17.1.4
   H2O + NAD+ + Xanthine -> H+ + NADH + Urate  (cytosol)
   Genes: unknown genes and BATR131_RS07530
   MetaNetX MNXR5348

13. Urate-3-ribonucleoside:orthophosphate D-ribosyltransferase (URNRT)
   phosphate + Urate-3-ribonucleoside <-> alpha-D-Ribose 1-phosphate + Urate  (cytosol)
   Genes: BATR131_RS11780 or WP_003326239.1

14. Purine nucleoside:orthophosphate ribosyltransferase (PNSDOPRT)
   Nebularine + phosphate <-> Purine + alpha-D-Ribose 1-phosphate  (cytosol)
   Genes: WP_003325570.1 or WP_003325759.1

15. Purine-Nucleoside Phosphorylase (Guanosine) (PUNP3), EC 2.4.2.1, 2.4.2.15
   Guanosine + phosphate <-> Guanine + alpha-D-Ribose 1-phosphate  (cytosol)
   Genes: (BATR131_RS15705 or BATR131_RS09660 or BATR131_RS17165) or (WP_003325570.1 or WP_003325759.1) or WP_003325260.1
   Rhea 13236; KEGG R02147; MetaNetX MNXR103345

Genes: BATR131_RS19075, BATR131_RS19070, BATR131_RS05630, WP_003329021.1, WP_003326242.1, BATR131_RS07450, WP_013390647.1, BATR131_RS04445, BATR131_RS14930, BATR131_RS00505, WP_003325570.1, WP_003325759.1, BATR131_RS17165, BATR131_RS09660, BATR131_RS15705, WP_003325260.1, BATR131_RS11780, WP_003326239.1, BATR131_RS19750, WP_003325677.1, BATR131_RS10755, BATR131_RS07530